Tetrahydrobiopterin metabolism in Helicobacter pylori Hp M1
Subsystem of AGORA2 Helicobacter pylori Hp M1, a genome-scale metabolic model of Helicobacter pylori Hp M1, version 2.01. It holds 3 reactions and 2 genes.
Reactions are grouped by the subsystem they have in other AGORA2 strains.

1. 6, 7-Dihydropteridine Reductase (DHPR), EC 1.5.1.34
   6,7-dihydrobiopterin + H+ + NADH → NAD+ + 5,6,7,8-tetrahydrobiopterin  (cytoplasm)
   Genes: HPHPM1_RS08275
   MetaNetX MNXR97436

2. GTP Cyclohydrolase I (GTPCI), EC 3.5.4.16
   GTP + H2O → 7,8-dihydroneopterin 3-triphosphate(4-) + Formate + H+  (cytoplasm)
   Genes: 992117.3.1211_1.peg
   Rhea 17476; KEGG R00424; MetaNetX MNXR100453

3. NADPH:6, 7-Dihydropteridine Oxidoreductase Ec:1.5.1.34 (r0398)
   6,7-dihydrobiopterin + H+ + NADPH → NADP+ + 5,6,7,8-tetrahydrobiopterin  (cytoplasm)
   Genes: HPHPM1_RS08275
   MetaNetX MNXR105334

Genes: HPHPM1_RS08275, 992117.3.1211_1.peg